ME_matrix_GlcAer_WT (opencobra/cobratoolbox): Reactions with no subsystem (part 281 of 494)
Organism: an organism or community that the file does not name
61636 reactions.

- 6960 H2O + rib_70_elo1_b4468_20_cplx -> 6960 EF-G.GDP + 6960 EF-Tu.GDP + 340 ala1_tRNA + 240 ala2_tRNA + 460 arg1_tRNA + 40 argX_tRNA + 160 asn1_tRNA + 260 asp1_tRNA + 140 cysT_tRNA + 20 fmet_tRNA + 220 gln1_tRNA + 180 gln2_tRNA + 460 glu1_tRNA + 540 gly1_tRNA + 120 glyT_tRNA + 120 glyU_tRNA + 13920 H+ + 120 hisR_tRNA + 300 ile1_tRNA + 20 ile2_tRNA + 340 leu1_tRNA + 40 leu2_tRNA + 180 leuU_tRNA + 40 leuW_tRNA + 220 leuZ_tRNA + 160 lys1_tRNA + 180 met1_tRNA + 34900 mg2 + 220 phe1_tRNA + 13920 Phosphate + 240 pro1_tRNA + 60 pro2_tRNA + 100 proL_tRNA + 40 proM_tRNA + rib_70_elo2_b4468_20_cplx + 20 ser1_tRNA + 100 ser3_tRNA + 60 serT_tRNA + 260 serV_tRNA + 140 thr1_tRNA + 20 thr2_tRNA + 80 thr3_tRNA + 40 thrU_tRNA + 160 trpT_tRNA + 160 tyr1_tRNA + 180 val1_tRNA + 120 val2_tRNA + 80 val3_tRNA. tl_elo_b4468_20_rib2, no gene assigned.
- 5889 EF-G.GTP + 442 EF-Tu.GTP.ala1-tRNA + 208 EF-Tu.GTP.ala2-tRNA + 247 EF-Tu.GTP.arg1-tRNA + 65 EF-Tu.GTP.argX-tRNA + 286 EF-Tu.GTP.asn1-tRNA + 260 EF-Tu.GTP.asp1-tRNA + 104 EF-Tu.GTP.cysT-tRNA + 78 EF-Tu.GTP.gln1-tRNA + 26 EF-Tu.GTP.gln2-tRNA + 364 EF-Tu.GTP.glu1-tRNA + 338 EF-Tu.GTP.gly1-tRNA + 104 EF-Tu.GTP.glyT-tRNA + 143 EF-Tu.GTP.glyU-tRNA + 156 EF-Tu.GTP.hisR-tRNA + 429 EF-Tu.GTP.ile1-tRNA + 26 EF-Tu.GTP.ile2-tRNA + 273 EF-Tu.GTP.leu1-tRNA + 26 EF-Tu.GTP.leu2-tRNA + 39 EF-Tu.GTP.leuU-tRNA + 39 EF-Tu.GTP.leuW-tRNA + 65 EF-Tu.GTP.leuZ-tRNA + 195 EF-Tu.GTP.lys1-tRNA + 234 EF-Tu.GTP.met1-tRNA + 156 EF-Tu.GTP.phe1-tRNA + 143 EF-Tu.GTP.pro1-tRNA + 65 EF-Tu.GTP.pro2-tRNA + 26 EF-Tu.GTP.proL-tRNA + 26 EF-Tu.GTP.proM-tRNA + 52 EF-Tu.GTP.ser1-tRNA + 78 EF-Tu.GTP.ser2-tRNA + 52 EF-Tu.GTP.ser3-tRNA + 78 EF-Tu.GTP.serT-tRNA + 169 EF-Tu.GTP.serV-tRNA + 78 EF-Tu.GTP.thr1-tRNA + 52 EF-Tu.GTP.thr2-tRNA + 91 EF-Tu.GTP.thr3-tRNA + 13 EF-Tu.GTP.thrU-tRNA + 39 EF-Tu.GTP.trpT-tRNA + 156 EF-Tu.GTP.tyr1-tRNA + 273 EF-Tu.GTP.val1-tRNA + 117 EF-Tu.GTP.val2-tRNA + 78 EF-Tu.GTP.val3-tRNA + 29445 mg2 + rib_ini_b4471_13 -> rib_70_elo1_b4471_13_cplx. tl_elo_b4471_13_rib1, no gene assigned.
- 5876 H2O + rib_70_elo1_b4471_13_cplx -> 5876 EF-G.GDP + 5876 EF-Tu.GDP + 442 ala1_tRNA + 208 ala2_tRNA + 247 arg1_tRNA + 65 argX_tRNA + 286 asn1_tRNA + 260 asp1_tRNA + 104 cysT_tRNA + 13 fmet_tRNA + 78 gln1_tRNA + 26 gln2_tRNA + 364 glu1_tRNA + 325 gly1_tRNA + 104 glyT_tRNA + 143 glyU_tRNA + 11752 H+ + 156 hisR_tRNA + 429 ile1_tRNA + 26 ile2_tRNA + 273 leu1_tRNA + 26 leu2_tRNA + 39 leuU_tRNA + 39 leuW_tRNA + 65 leuZ_tRNA + 195 lys1_tRNA + 234 met1_tRNA + 29445 mg2 + 156 phe1_tRNA + 11752 Phosphate + 143 pro1_tRNA + 65 pro2_tRNA + 26 proL_tRNA + 26 proM_tRNA + rib_70_elo2_b4471_13_cplx + 52 ser1_tRNA + 78 ser2_tRNA + 52 ser3_tRNA + 78 serT_tRNA + 169 serV_tRNA + 78 thr1_tRNA + 52 thr2_tRNA + 91 thr3_tRNA + 13 thrU_tRNA + 39 trpT_tRNA + 156 tyr1_tRNA + 273 val1_tRNA + 117 val2_tRNA + 78 val3_tRNA. tl_elo_b4471_13_rib2, no gene assigned.
- 453 EF-G.GTP + 34 EF-Tu.GTP.ala1-tRNA + 16 EF-Tu.GTP.ala2-tRNA + 19 EF-Tu.GTP.arg1-tRNA + 5 EF-Tu.GTP.argX-tRNA + 22 EF-Tu.GTP.asn1-tRNA + 20 EF-Tu.GTP.asp1-tRNA + 8 EF-Tu.GTP.cysT-tRNA + 6 EF-Tu.GTP.gln1-tRNA + 2 EF-Tu.GTP.gln2-tRNA + 28 EF-Tu.GTP.glu1-tRNA + 26 EF-Tu.GTP.gly1-tRNA + 8 EF-Tu.GTP.glyT-tRNA + 11 EF-Tu.GTP.glyU-tRNA + 12 EF-Tu.GTP.hisR-tRNA + 33 EF-Tu.GTP.ile1-tRNA + 2 EF-Tu.GTP.ile2-tRNA + 21 EF-Tu.GTP.leu1-tRNA + 2 EF-Tu.GTP.leu2-tRNA + 3 EF-Tu.GTP.leuU-tRNA + 3 EF-Tu.GTP.leuW-tRNA + 5 EF-Tu.GTP.leuZ-tRNA + 15 EF-Tu.GTP.lys1-tRNA + 18 EF-Tu.GTP.met1-tRNA + 12 EF-Tu.GTP.phe1-tRNA + 11 EF-Tu.GTP.pro1-tRNA + 5 EF-Tu.GTP.pro2-tRNA + 2 EF-Tu.GTP.proL-tRNA + 2 EF-Tu.GTP.proM-tRNA + 4 EF-Tu.GTP.ser1-tRNA + 6 EF-Tu.GTP.ser2-tRNA + 4 EF-Tu.GTP.ser3-tRNA + 6 EF-Tu.GTP.serT-tRNA + 13 EF-Tu.GTP.serV-tRNA + 6 EF-Tu.GTP.thr1-tRNA + 4 EF-Tu.GTP.thr2-tRNA + 7 EF-Tu.GTP.thr3-tRNA + EF-Tu.GTP.thrU-tRNA + 3 EF-Tu.GTP.trpT-tRNA + 12 EF-Tu.GTP.tyr1-tRNA + 21 EF-Tu.GTP.val1-tRNA + 9 EF-Tu.GTP.val2-tRNA + 6 EF-Tu.GTP.val3-tRNA + 2265 mg2 + rib_ini_b4471_1 -> rib_70_elo1_b4471_1_cplx. tl_elo_b4471_1_rib1, no gene assigned.
- 452 H2O + rib_70_elo1_b4471_1_cplx -> 452 EF-G.GDP + 452 EF-Tu.GDP + 34 ala1_tRNA + 16 ala2_tRNA + 19 arg1_tRNA + 5 argX_tRNA + 22 asn1_tRNA + 20 asp1_tRNA + 8 cysT_tRNA + fmet_tRNA + 6 gln1_tRNA + 2 gln2_tRNA + 28 glu1_tRNA + 25 gly1_tRNA + 8 glyT_tRNA + 11 glyU_tRNA + 904 H+ + 12 hisR_tRNA + 33 ile1_tRNA + 2 ile2_tRNA + 21 leu1_tRNA + 2 leu2_tRNA + 3 leuU_tRNA + 3 leuW_tRNA + 5 leuZ_tRNA + 15 lys1_tRNA + 18 met1_tRNA + 2265 mg2 + 12 phe1_tRNA + 904 Phosphate + 11 pro1_tRNA + 5 pro2_tRNA + 2 proL_tRNA + 2 proM_tRNA + rib_70_elo2_b4471_1_cplx + 4 ser1_tRNA + 6 ser2_tRNA + 4 ser3_tRNA + 6 serT_tRNA + 13 serV_tRNA + 6 thr1_tRNA + 4 thr2_tRNA + 7 thr3_tRNA + thrU_tRNA + 3 trpT_tRNA + 12 tyr1_tRNA + 21 val1_tRNA + 9 val2_tRNA + 6 val3_tRNA. tl_elo_b4471_1_rib2, no gene assigned.
- 11778 EF-G.GTP + 884 EF-Tu.GTP.ala1-tRNA + 416 EF-Tu.GTP.ala2-tRNA + 494 EF-Tu.GTP.arg1-tRNA + 130 EF-Tu.GTP.argX-tRNA + 572 EF-Tu.GTP.asn1-tRNA + 520 EF-Tu.GTP.asp1-tRNA + 208 EF-Tu.GTP.cysT-tRNA + 156 EF-Tu.GTP.gln1-tRNA + 52 EF-Tu.GTP.gln2-tRNA + 728 EF-Tu.GTP.glu1-tRNA + 676 EF-Tu.GTP.gly1-tRNA + 208 EF-Tu.GTP.glyT-tRNA + 286 EF-Tu.GTP.glyU-tRNA + 312 EF-Tu.GTP.hisR-tRNA + 858 EF-Tu.GTP.ile1-tRNA + 52 EF-Tu.GTP.ile2-tRNA + 546 EF-Tu.GTP.leu1-tRNA + 52 EF-Tu.GTP.leu2-tRNA + 78 EF-Tu.GTP.leuU-tRNA + 78 EF-Tu.GTP.leuW-tRNA + 130 EF-Tu.GTP.leuZ-tRNA + 390 EF-Tu.GTP.lys1-tRNA + 468 EF-Tu.GTP.met1-tRNA + 312 EF-Tu.GTP.phe1-tRNA + 286 EF-Tu.GTP.pro1-tRNA + 130 EF-Tu.GTP.pro2-tRNA + 52 EF-Tu.GTP.proL-tRNA + 52 EF-Tu.GTP.proM-tRNA + 104 EF-Tu.GTP.ser1-tRNA + 156 EF-Tu.GTP.ser2-tRNA + 104 EF-Tu.GTP.ser3-tRNA + 156 EF-Tu.GTP.serT-tRNA + 338 EF-Tu.GTP.serV-tRNA + 156 EF-Tu.GTP.thr1-tRNA + 104 EF-Tu.GTP.thr2-tRNA + 182 EF-Tu.GTP.thr3-tRNA + 26 EF-Tu.GTP.thrU-tRNA + 78 EF-Tu.GTP.trpT-tRNA + 312 EF-Tu.GTP.tyr1-tRNA + 546 EF-Tu.GTP.val1-tRNA + 234 EF-Tu.GTP.val2-tRNA + 156 EF-Tu.GTP.val3-tRNA + 58890 mg2 + rib_ini_b4471_26 -> rib_70_elo1_b4471_26_cplx. tl_elo_b4471_26_rib1, no gene assigned.
- 11752 H2O + rib_70_elo1_b4471_26_cplx -> 11752 EF-G.GDP + 11752 EF-Tu.GDP + 884 ala1_tRNA + 416 ala2_tRNA + 494 arg1_tRNA + 130 argX_tRNA + 572 asn1_tRNA + 520 asp1_tRNA + 208 cysT_tRNA + 26 fmet_tRNA + 156 gln1_tRNA + 52 gln2_tRNA + 728 glu1_tRNA + 650 gly1_tRNA + 208 glyT_tRNA + 286 glyU_tRNA + 23504 H+ + 312 hisR_tRNA + 858 ile1_tRNA + 52 ile2_tRNA + 546 leu1_tRNA + 52 leu2_tRNA + 78 leuU_tRNA + 78 leuW_tRNA + 130 leuZ_tRNA + 390 lys1_tRNA + 468 met1_tRNA + 58890 mg2 + 312 phe1_tRNA + 23504 Phosphate + 286 pro1_tRNA + 130 pro2_tRNA + 52 proL_tRNA + 52 proM_tRNA + rib_70_elo2_b4471_26_cplx + 104 ser1_tRNA + 156 ser2_tRNA + 104 ser3_tRNA + 156 serT_tRNA + 338 serV_tRNA + 156 thr1_tRNA + 104 thr2_tRNA + 182 thr3_tRNA + 26 thrU_tRNA + 78 trpT_tRNA + 312 tyr1_tRNA + 546 val1_tRNA + 234 val2_tRNA + 156 val3_tRNA. tl_elo_b4471_26_rib2, no gene assigned.
- 4400 EF-G.GTP + 336 EF-Tu.GTP.ala1-tRNA + 48 EF-Tu.GTP.ala2-tRNA + 160 EF-Tu.GTP.arg1-tRNA + 32 EF-Tu.GTP.argU-tRNA + 64 EF-Tu.GTP.argX-tRNA + 160 EF-Tu.GTP.asn1-tRNA + 256 EF-Tu.GTP.asp1-tRNA + 80 EF-Tu.GTP.cysT-tRNA + 80 EF-Tu.GTP.gln1-tRNA + 16 EF-Tu.GTP.gln2-tRNA + 368 EF-Tu.GTP.glu1-tRNA + 288 EF-Tu.GTP.gly1-tRNA + 32 EF-Tu.GTP.glyT-tRNA + 16 EF-Tu.GTP.glyU-tRNA + 144 EF-Tu.GTP.hisR-tRNA + 272 EF-Tu.GTP.ile1-tRNA + 304 EF-Tu.GTP.leu1-tRNA + 80 EF-Tu.GTP.leuU-tRNA + 32 EF-Tu.GTP.leuW-tRNA + 48 EF-Tu.GTP.leuZ-tRNA + 144 EF-Tu.GTP.lys1-tRNA + 256 EF-Tu.GTP.met1-tRNA + 96 EF-Tu.GTP.phe1-tRNA + 176 EF-Tu.GTP.pro1-tRNA + 64 EF-Tu.GTP.pro2-tRNA + 16 EF-Tu.GTP.proL-tRNA + 32 EF-Tu.GTP.proM-tRNA + 16 EF-Tu.GTP.ser1-tRNA + 32 EF-Tu.GTP.ser3-tRNA + 112 EF-Tu.GTP.serV-tRNA + 32 EF-Tu.GTP.thr1-tRNA + 128 EF-Tu.GTP.thr3-tRNA + 16 EF-Tu.GTP.thrU-tRNA + 32 EF-Tu.GTP.trpT-tRNA + 256 EF-Tu.GTP.tyr1-tRNA + 96 EF-Tu.GTP.val1-tRNA + 64 EF-Tu.GTP.val2-tRNA + 16 EF-Tu.GTP.val3-tRNA + 22000 mg2 + rib_ini_b4474_16 -> rib_70_elo1_b4474_16_cplx. tl_elo_b4474_16_rib1, no gene assigned.
- 4384 H2O + rib_70_elo1_b4474_16_cplx -> 4384 EF-G.GDP + 4384 EF-Tu.GDP + 336 ala1_tRNA + 48 ala2_tRNA + 160 arg1_tRNA + 16 argU_tRNA + 64 argX_tRNA + 160 asn1_tRNA + 256 asp1_tRNA + 80 cysT_tRNA + 16 fmet_tRNA + 80 gln1_tRNA + 16 gln2_tRNA + 368 glu1_tRNA + 288 gly1_tRNA + 32 glyT_tRNA + 16 glyU_tRNA + 8768 H+ + 144 hisR_tRNA + 272 ile1_tRNA + 304 leu1_tRNA + 80 leuU_tRNA + 32 leuW_tRNA + 48 leuZ_tRNA + 144 lys1_tRNA + 256 met1_tRNA + 22000 mg2 + 96 phe1_tRNA + 8768 Phosphate + 176 pro1_tRNA + 64 pro2_tRNA + 16 proL_tRNA + 32 proM_tRNA + rib_70_elo2_b4474_16_cplx + 16 ser1_tRNA + 32 ser3_tRNA + 112 serV_tRNA + 32 thr1_tRNA + 128 thr3_tRNA + 16 thrU_tRNA + 32 trpT_tRNA + 256 tyr1_tRNA + 96 val1_tRNA + 64 val2_tRNA + 16 val3_tRNA. tl_elo_b4474_16_rib2, no gene assigned.
- 275 EF-G.GTP + 21 EF-Tu.GTP.ala1-tRNA + 3 EF-Tu.GTP.ala2-tRNA + 10 EF-Tu.GTP.arg1-tRNA + 2 EF-Tu.GTP.argU-tRNA + 4 EF-Tu.GTP.argX-tRNA + 10 EF-Tu.GTP.asn1-tRNA + 16 EF-Tu.GTP.asp1-tRNA + 5 EF-Tu.GTP.cysT-tRNA + 5 EF-Tu.GTP.gln1-tRNA + EF-Tu.GTP.gln2-tRNA + 23 EF-Tu.GTP.glu1-tRNA + 18 EF-Tu.GTP.gly1-tRNA + 2 EF-Tu.GTP.glyT-tRNA + EF-Tu.GTP.glyU-tRNA + 9 EF-Tu.GTP.hisR-tRNA + 17 EF-Tu.GTP.ile1-tRNA + 19 EF-Tu.GTP.leu1-tRNA + 5 EF-Tu.GTP.leuU-tRNA + 2 EF-Tu.GTP.leuW-tRNA + 3 EF-Tu.GTP.leuZ-tRNA + 9 EF-Tu.GTP.lys1-tRNA + 16 EF-Tu.GTP.met1-tRNA + 6 EF-Tu.GTP.phe1-tRNA + 11 EF-Tu.GTP.pro1-tRNA + 4 EF-Tu.GTP.pro2-tRNA + EF-Tu.GTP.proL-tRNA + 2 EF-Tu.GTP.proM-tRNA + EF-Tu.GTP.ser1-tRNA + 2 EF-Tu.GTP.ser3-tRNA + 7 EF-Tu.GTP.serV-tRNA + 2 EF-Tu.GTP.thr1-tRNA + 8 EF-Tu.GTP.thr3-tRNA + EF-Tu.GTP.thrU-tRNA + 2 EF-Tu.GTP.trpT-tRNA + 16 EF-Tu.GTP.tyr1-tRNA + 6 EF-Tu.GTP.val1-tRNA + 4 EF-Tu.GTP.val2-tRNA + EF-Tu.GTP.val3-tRNA + 1375 mg2 + rib_ini_b4474_1 -> rib_70_elo1_b4474_1_cplx. tl_elo_b4474_1_rib1, no gene assigned.
- 274 H2O + rib_70_elo1_b4474_1_cplx -> 274 EF-G.GDP + 274 EF-Tu.GDP + 21 ala1_tRNA + 3 ala2_tRNA + 10 arg1_tRNA + argU_tRNA + 4 argX_tRNA + 10 asn1_tRNA + 16 asp1_tRNA + 5 cysT_tRNA + fmet_tRNA + 5 gln1_tRNA + gln2_tRNA + 23 glu1_tRNA + 18 gly1_tRNA + 2 glyT_tRNA + glyU_tRNA + 548 H+ + 9 hisR_tRNA + 17 ile1_tRNA + 19 leu1_tRNA + 5 leuU_tRNA + 2 leuW_tRNA + 3 leuZ_tRNA + 9 lys1_tRNA + 16 met1_tRNA + 1375 mg2 + 6 phe1_tRNA + 548 Phosphate + 11 pro1_tRNA + 4 pro2_tRNA + proL_tRNA + 2 proM_tRNA + rib_70_elo2_b4474_1_cplx + ser1_tRNA + 2 ser3_tRNA + 7 serV_tRNA + 2 thr1_tRNA + 8 thr3_tRNA + thrU_tRNA + 2 trpT_tRNA + 16 tyr1_tRNA + 6 val1_tRNA + 4 val2_tRNA + val3_tRNA. tl_elo_b4474_1_rib2, no gene assigned.
- 2200 EF-G.GTP + 168 EF-Tu.GTP.ala1-tRNA + 24 EF-Tu.GTP.ala2-tRNA + 80 EF-Tu.GTP.arg1-tRNA + 16 EF-Tu.GTP.argU-tRNA + 32 EF-Tu.GTP.argX-tRNA + 80 EF-Tu.GTP.asn1-tRNA + 128 EF-Tu.GTP.asp1-tRNA + 40 EF-Tu.GTP.cysT-tRNA + 40 EF-Tu.GTP.gln1-tRNA + 8 EF-Tu.GTP.gln2-tRNA + 184 EF-Tu.GTP.glu1-tRNA + 144 EF-Tu.GTP.gly1-tRNA + 16 EF-Tu.GTP.glyT-tRNA + 8 EF-Tu.GTP.glyU-tRNA + 72 EF-Tu.GTP.hisR-tRNA + 136 EF-Tu.GTP.ile1-tRNA + 152 EF-Tu.GTP.leu1-tRNA + 40 EF-Tu.GTP.leuU-tRNA + 16 EF-Tu.GTP.leuW-tRNA + 24 EF-Tu.GTP.leuZ-tRNA + 72 EF-Tu.GTP.lys1-tRNA + 128 EF-Tu.GTP.met1-tRNA + 48 EF-Tu.GTP.phe1-tRNA + 88 EF-Tu.GTP.pro1-tRNA + 32 EF-Tu.GTP.pro2-tRNA + 8 EF-Tu.GTP.proL-tRNA + 16 EF-Tu.GTP.proM-tRNA + 8 EF-Tu.GTP.ser1-tRNA + 16 EF-Tu.GTP.ser3-tRNA + 56 EF-Tu.GTP.serV-tRNA + 16 EF-Tu.GTP.thr1-tRNA + 64 EF-Tu.GTP.thr3-tRNA + 8 EF-Tu.GTP.thrU-tRNA + 16 EF-Tu.GTP.trpT-tRNA + 128 EF-Tu.GTP.tyr1-tRNA + 48 EF-Tu.GTP.val1-tRNA + 32 EF-Tu.GTP.val2-tRNA + 8 EF-Tu.GTP.val3-tRNA + 11000 mg2 + rib_ini_b4474_8 -> rib_70_elo1_b4474_8_cplx. tl_elo_b4474_8_rib1, no gene assigned.
- 2192 H2O + rib_70_elo1_b4474_8_cplx -> 2192 EF-G.GDP + 2192 EF-Tu.GDP + 168 ala1_tRNA + 24 ala2_tRNA + 80 arg1_tRNA + 8 argU_tRNA + 32 argX_tRNA + 80 asn1_tRNA + 128 asp1_tRNA + 40 cysT_tRNA + 8 fmet_tRNA + 40 gln1_tRNA + 8 gln2_tRNA + 184 glu1_tRNA + 144 gly1_tRNA + 16 glyT_tRNA + 8 glyU_tRNA + 4384 H+ + 72 hisR_tRNA + 136 ile1_tRNA + 152 leu1_tRNA + 40 leuU_tRNA + 16 leuW_tRNA + 24 leuZ_tRNA + 72 lys1_tRNA + 128 met1_tRNA + 11000 mg2 + 48 phe1_tRNA + 4384 Phosphate + 88 pro1_tRNA + 32 pro2_tRNA + 8 proL_tRNA + 16 proM_tRNA + rib_70_elo2_b4474_8_cplx + 8 ser1_tRNA + 16 ser3_tRNA + 56 serV_tRNA + 16 thr1_tRNA + 64 thr3_tRNA + 8 thrU_tRNA + 16 trpT_tRNA + 128 tyr1_tRNA + 48 val1_tRNA + 32 val2_tRNA + 8 val3_tRNA. tl_elo_b4474_8_rib2, no gene assigned.
- 5785 EF-G.GTP + 624 EF-Tu.GTP.ala1-tRNA + 143 EF-Tu.GTP.ala2-tRNA + 91 EF-Tu.GTP.arg1-tRNA + 65 EF-Tu.GTP.asn1-tRNA + 104 EF-Tu.GTP.asp1-tRNA + 91 EF-Tu.GTP.cysT-tRNA + 78 EF-Tu.GTP.gln1-tRNA + 39 EF-Tu.GTP.gln2-tRNA + 195 EF-Tu.GTP.glu1-tRNA + 468 EF-Tu.GTP.gly1-tRNA + 91 EF-Tu.GTP.glyT-tRNA + 104 EF-Tu.GTP.glyU-tRNA + 130 EF-Tu.GTP.hisR-tRNA + 442 EF-Tu.GTP.ile1-tRNA + 13 EF-Tu.GTP.ile2-tRNA + 533 EF-Tu.GTP.leu1-tRNA + 26 EF-Tu.GTP.leu2-tRNA + 104 EF-Tu.GTP.leuU-tRNA + 13 EF-Tu.GTP.leuW-tRNA + 117 EF-Tu.GTP.leuZ-tRNA + 182 EF-Tu.GTP.lys1-tRNA + 312 EF-Tu.GTP.met1-tRNA + 325 EF-Tu.GTP.phe1-tRNA + 169 EF-Tu.GTP.pro1-tRNA + 26 EF-Tu.GTP.pro2-tRNA + 52 EF-Tu.GTP.proM-tRNA + 39 EF-Tu.GTP.ser1-tRNA + 65 EF-Tu.GTP.ser2-tRNA + 52 EF-Tu.GTP.ser3-tRNA + 26 EF-Tu.GTP.serT-tRNA + 91 EF-Tu.GTP.serV-tRNA + 169 EF-Tu.GTP.thr1-tRNA + 39 EF-Tu.GTP.thr2-tRNA + 65 EF-Tu.GTP.thr3-tRNA + 26 EF-Tu.GTP.thrU-tRNA + 65 EF-Tu.GTP.trpT-tRNA + 65 EF-Tu.GTP.tyr1-tRNA + 299 EF-Tu.GTP.val1-tRNA + 91 EF-Tu.GTP.val2-tRNA + 156 EF-Tu.GTP.val3-tRNA + 28925 mg2 + rib_ini_b4476_13 -> rib_70_elo1_b4476_13_cplx. tl_elo_b4476_13_rib1, no gene assigned.
- 5772 H2O + rib_70_elo1_b4476_13_cplx -> 5772 EF-G.GDP + 5772 EF-Tu.GDP + 624 ala1_tRNA + 143 ala2_tRNA + 91 arg1_tRNA + 65 asn1_tRNA + 104 asp1_tRNA + 91 cysT_tRNA + 13 fmet_tRNA + 78 gln1_tRNA + 39 gln2_tRNA + 195 glu1_tRNA + 468 gly1_tRNA + 91 glyT_tRNA + 104 glyU_tRNA + 11544 H+ + 130 hisR_tRNA + 442 ile1_tRNA + 13 ile2_tRNA + 533 leu1_tRNA + 26 leu2_tRNA + 104 leuU_tRNA + 13 leuW_tRNA + 117 leuZ_tRNA + 182 lys1_tRNA + 312 met1_tRNA + 28925 mg2 + 325 phe1_tRNA + 11544 Phosphate + 169 pro1_tRNA + 26 pro2_tRNA + 52 proM_tRNA + rib_70_elo2_b4476_13_cplx + 39 ser1_tRNA + 65 ser2_tRNA + 52 ser3_tRNA + 26 serT_tRNA + 78 serV_tRNA + 169 thr1_tRNA + 39 thr2_tRNA + 65 thr3_tRNA + 26 thrU_tRNA + 65 trpT_tRNA + 65 tyr1_tRNA + 299 val1_tRNA + 91 val2_tRNA + 156 val3_tRNA. tl_elo_b4476_13_rib2, no gene assigned.
- 445 EF-G.GTP + 48 EF-Tu.GTP.ala1-tRNA + 11 EF-Tu.GTP.ala2-tRNA + 7 EF-Tu.GTP.arg1-tRNA + 5 EF-Tu.GTP.asn1-tRNA + 8 EF-Tu.GTP.asp1-tRNA + 7 EF-Tu.GTP.cysT-tRNA + 6 EF-Tu.GTP.gln1-tRNA + 3 EF-Tu.GTP.gln2-tRNA + 15 EF-Tu.GTP.glu1-tRNA + 36 EF-Tu.GTP.gly1-tRNA + 7 EF-Tu.GTP.glyT-tRNA + 8 EF-Tu.GTP.glyU-tRNA + 10 EF-Tu.GTP.hisR-tRNA + 34 EF-Tu.GTP.ile1-tRNA + EF-Tu.GTP.ile2-tRNA + 41 EF-Tu.GTP.leu1-tRNA + 2 EF-Tu.GTP.leu2-tRNA + 8 EF-Tu.GTP.leuU-tRNA + EF-Tu.GTP.leuW-tRNA + 9 EF-Tu.GTP.leuZ-tRNA + 14 EF-Tu.GTP.lys1-tRNA + 24 EF-Tu.GTP.met1-tRNA + 25 EF-Tu.GTP.phe1-tRNA + 13 EF-Tu.GTP.pro1-tRNA + 2 EF-Tu.GTP.pro2-tRNA + 4 EF-Tu.GTP.proM-tRNA + 3 EF-Tu.GTP.ser1-tRNA + 5 EF-Tu.GTP.ser2-tRNA + 4 EF-Tu.GTP.ser3-tRNA + 2 EF-Tu.GTP.serT-tRNA + 7 EF-Tu.GTP.serV-tRNA + 13 EF-Tu.GTP.thr1-tRNA + 3 EF-Tu.GTP.thr2-tRNA + 5 EF-Tu.GTP.thr3-tRNA + 2 EF-Tu.GTP.thrU-tRNA + 5 EF-Tu.GTP.trpT-tRNA + 5 EF-Tu.GTP.tyr1-tRNA + 23 EF-Tu.GTP.val1-tRNA + 7 EF-Tu.GTP.val2-tRNA + 12 EF-Tu.GTP.val3-tRNA + 2225 mg2 + rib_ini_b4476_1 -> rib_70_elo1_b4476_1_cplx. tl_elo_b4476_1_rib1, no gene assigned.
- 444 H2O + rib_70_elo1_b4476_1_cplx -> 444 EF-G.GDP + 444 EF-Tu.GDP + 48 ala1_tRNA + 11 ala2_tRNA + 7 arg1_tRNA + 5 asn1_tRNA + 8 asp1_tRNA + 7 cysT_tRNA + fmet_tRNA + 6 gln1_tRNA + 3 gln2_tRNA + 15 glu1_tRNA + 36 gly1_tRNA + 7 glyT_tRNA + 8 glyU_tRNA + 888 H+ + 10 hisR_tRNA + 34 ile1_tRNA + ile2_tRNA + 41 leu1_tRNA + 2 leu2_tRNA + 8 leuU_tRNA + leuW_tRNA + 9 leuZ_tRNA + 14 lys1_tRNA + 24 met1_tRNA + 2225 mg2 + 25 phe1_tRNA + 888 Phosphate + 13 pro1_tRNA + 2 pro2_tRNA + 4 proM_tRNA + rib_70_elo2_b4476_1_cplx + 3 ser1_tRNA + 5 ser2_tRNA + 4 ser3_tRNA + 2 serT_tRNA + 6 serV_tRNA + 13 thr1_tRNA + 3 thr2_tRNA + 5 thr3_tRNA + 2 thrU_tRNA + 5 trpT_tRNA + 5 tyr1_tRNA + 23 val1_tRNA + 7 val2_tRNA + 12 val3_tRNA. tl_elo_b4476_1_rib2, no gene assigned.
- 11570 EF-G.GTP + 1248 EF-Tu.GTP.ala1-tRNA + 286 EF-Tu.GTP.ala2-tRNA + 182 EF-Tu.GTP.arg1-tRNA + 130 EF-Tu.GTP.asn1-tRNA + 208 EF-Tu.GTP.asp1-tRNA + 182 EF-Tu.GTP.cysT-tRNA + 156 EF-Tu.GTP.gln1-tRNA + 78 EF-Tu.GTP.gln2-tRNA + 390 EF-Tu.GTP.glu1-tRNA + 936 EF-Tu.GTP.gly1-tRNA + 182 EF-Tu.GTP.glyT-tRNA + 208 EF-Tu.GTP.glyU-tRNA + 260 EF-Tu.GTP.hisR-tRNA + 884 EF-Tu.GTP.ile1-tRNA + 26 EF-Tu.GTP.ile2-tRNA + 1066 EF-Tu.GTP.leu1-tRNA + 52 EF-Tu.GTP.leu2-tRNA + 208 EF-Tu.GTP.leuU-tRNA + 26 EF-Tu.GTP.leuW-tRNA + 234 EF-Tu.GTP.leuZ-tRNA + 364 EF-Tu.GTP.lys1-tRNA + 624 EF-Tu.GTP.met1-tRNA + 650 EF-Tu.GTP.phe1-tRNA + 338 EF-Tu.GTP.pro1-tRNA + 52 EF-Tu.GTP.pro2-tRNA + 104 EF-Tu.GTP.proM-tRNA + 78 EF-Tu.GTP.ser1-tRNA + 130 EF-Tu.GTP.ser2-tRNA + 104 EF-Tu.GTP.ser3-tRNA + 52 EF-Tu.GTP.serT-tRNA + 182 EF-Tu.GTP.serV-tRNA + 338 EF-Tu.GTP.thr1-tRNA + 78 EF-Tu.GTP.thr2-tRNA + 130 EF-Tu.GTP.thr3-tRNA + 52 EF-Tu.GTP.thrU-tRNA + 130 EF-Tu.GTP.trpT-tRNA + 130 EF-Tu.GTP.tyr1-tRNA + 598 EF-Tu.GTP.val1-tRNA + 182 EF-Tu.GTP.val2-tRNA + 312 EF-Tu.GTP.val3-tRNA + 57850 mg2 + rib_ini_b4476_26 -> rib_70_elo1_b4476_26_cplx. tl_elo_b4476_26_rib1, no gene assigned.
- 11544 H2O + rib_70_elo1_b4476_26_cplx -> 11544 EF-G.GDP + 11544 EF-Tu.GDP + 1248 ala1_tRNA + 286 ala2_tRNA + 182 arg1_tRNA + 130 asn1_tRNA + 208 asp1_tRNA + 182 cysT_tRNA + 26 fmet_tRNA + 156 gln1_tRNA + 78 gln2_tRNA + 390 glu1_tRNA + 936 gly1_tRNA + 182 glyT_tRNA + 208 glyU_tRNA + 23088 H+ + 260 hisR_tRNA + 884 ile1_tRNA + 26 ile2_tRNA + 1066 leu1_tRNA + 52 leu2_tRNA + 208 leuU_tRNA + 26 leuW_tRNA + 234 leuZ_tRNA + 364 lys1_tRNA + 624 met1_tRNA + 57850 mg2 + 650 phe1_tRNA + 23088 Phosphate + 338 pro1_tRNA + 52 pro2_tRNA + 104 proM_tRNA + rib_70_elo2_b4476_26_cplx + 78 ser1_tRNA + 130 ser2_tRNA + 104 ser3_tRNA + 52 serT_tRNA + 156 serV_tRNA + 338 thr1_tRNA + 78 thr2_tRNA + 130 thr3_tRNA + 52 thrU_tRNA + 130 trpT_tRNA + 130 tyr1_tRNA + 598 val1_tRNA + 182 val2_tRNA + 312 val3_tRNA. tl_elo_b4476_26_rib2, no gene assigned.
- 2448 EF-G.GTP + 348 EF-Tu.GTP.ala1-tRNA + 84 EF-Tu.GTP.ala2-tRNA + 72 EF-Tu.GTP.arg1-tRNA + 12 EF-Tu.GTP.argW-tRNA + 36 EF-Tu.GTP.asn1-tRNA + 108 EF-Tu.GTP.asp1-tRNA + 48 EF-Tu.GTP.cysT-tRNA + 84 EF-Tu.GTP.gln1-tRNA + 72 EF-Tu.GTP.gln2-tRNA + 120 EF-Tu.GTP.glu1-tRNA + 192 EF-Tu.GTP.gly1-tRNA + 36 EF-Tu.GTP.glyU-tRNA + 24 EF-Tu.GTP.hisR-tRNA + 156 EF-Tu.GTP.ile1-tRNA + 24 EF-Tu.GTP.ile2-tRNA + 72 EF-Tu.GTP.leu1-tRNA + 36 EF-Tu.GTP.leu2-tRNA + 60 EF-Tu.GTP.leuU-tRNA + 24 EF-Tu.GTP.leuZ-tRNA + 84 EF-Tu.GTP.lys1-tRNA + 24 EF-Tu.GTP.met1-tRNA + 72 EF-Tu.GTP.phe1-tRNA + 48 EF-Tu.GTP.pro1-tRNA + 12 EF-Tu.GTP.pro2-tRNA + 48 EF-Tu.GTP.proL-tRNA + 36 EF-Tu.GTP.proM-tRNA + 24 EF-Tu.GTP.ser1-tRNA + 24 EF-Tu.GTP.ser3-tRNA + 12 EF-Tu.GTP.serT-tRNA + 36 EF-Tu.GTP.serV-tRNA + 48 EF-Tu.GTP.thr1-tRNA + 12 EF-Tu.GTP.thr2-tRNA + 60 EF-Tu.GTP.thr3-tRNA + 36 EF-Tu.GTP.trpT-tRNA + 60 EF-Tu.GTP.tyr1-tRNA + 96 EF-Tu.GTP.val1-tRNA + 36 EF-Tu.GTP.val2-tRNA + 72 EF-Tu.GTP.val3-tRNA + 12240 mg2 + rib_ini_b4477_12 -> rib_70_elo1_b4477_12_cplx. tl_elo_b4477_12_rib1, no gene assigned.
- 2436 H2O + rib_70_elo1_b4477_12_cplx -> 2436 EF-G.GDP + 2436 EF-Tu.GDP + 348 ala1_tRNA + 84 ala2_tRNA + 72 arg1_tRNA + 12 argW_tRNA + 36 asn1_tRNA + 108 asp1_tRNA + 48 cysT_tRNA + 12 fmet_tRNA + 84 gln1_tRNA + 60 gln2_tRNA + 120 glu1_tRNA + 192 gly1_tRNA + 36 glyU_tRNA + 4872 H+ + 24 hisR_tRNA + 156 ile1_tRNA + 24 ile2_tRNA + 72 leu1_tRNA + 36 leu2_tRNA + 60 leuU_tRNA + 24 leuZ_tRNA + 84 lys1_tRNA + 24 met1_tRNA + 12240 mg2 + 72 phe1_tRNA + 4872 Phosphate + 48 pro1_tRNA + 12 pro2_tRNA + 48 proL_tRNA + 36 proM_tRNA + rib_70_elo2_b4477_12_cplx + 24 ser1_tRNA + 24 ser3_tRNA + 12 serT_tRNA + 36 serV_tRNA + 48 thr1_tRNA + 12 thr2_tRNA + 60 thr3_tRNA + 36 trpT_tRNA + 60 tyr1_tRNA + 96 val1_tRNA + 36 val2_tRNA + 72 val3_tRNA. tl_elo_b4477_12_rib2, no gene assigned.
- 204 EF-G.GTP + 29 EF-Tu.GTP.ala1-tRNA + 7 EF-Tu.GTP.ala2-tRNA + 6 EF-Tu.GTP.arg1-tRNA + EF-Tu.GTP.argW-tRNA + 3 EF-Tu.GTP.asn1-tRNA + 9 EF-Tu.GTP.asp1-tRNA + 4 EF-Tu.GTP.cysT-tRNA + 7 EF-Tu.GTP.gln1-tRNA + 6 EF-Tu.GTP.gln2-tRNA + 10 EF-Tu.GTP.glu1-tRNA + 16 EF-Tu.GTP.gly1-tRNA + 3 EF-Tu.GTP.glyU-tRNA + 2 EF-Tu.GTP.hisR-tRNA + 13 EF-Tu.GTP.ile1-tRNA + 2 EF-Tu.GTP.ile2-tRNA + 6 EF-Tu.GTP.leu1-tRNA + 3 EF-Tu.GTP.leu2-tRNA + 5 EF-Tu.GTP.leuU-tRNA + 2 EF-Tu.GTP.leuZ-tRNA + 7 EF-Tu.GTP.lys1-tRNA + 2 EF-Tu.GTP.met1-tRNA + 6 EF-Tu.GTP.phe1-tRNA + 4 EF-Tu.GTP.pro1-tRNA + EF-Tu.GTP.pro2-tRNA + 4 EF-Tu.GTP.proL-tRNA + 3 EF-Tu.GTP.proM-tRNA + 2 EF-Tu.GTP.ser1-tRNA + 2 EF-Tu.GTP.ser3-tRNA + EF-Tu.GTP.serT-tRNA + 3 EF-Tu.GTP.serV-tRNA + 4 EF-Tu.GTP.thr1-tRNA + EF-Tu.GTP.thr2-tRNA + 5 EF-Tu.GTP.thr3-tRNA + 3 EF-Tu.GTP.trpT-tRNA + 5 EF-Tu.GTP.tyr1-tRNA + 8 EF-Tu.GTP.val1-tRNA + 3 EF-Tu.GTP.val2-tRNA + 6 EF-Tu.GTP.val3-tRNA + 1020 mg2 + rib_ini_b4477_1 -> rib_70_elo1_b4477_1_cplx. tl_elo_b4477_1_rib1, no gene assigned.
- 203 H2O + rib_70_elo1_b4477_1_cplx -> 203 EF-G.GDP + 203 EF-Tu.GDP + 29 ala1_tRNA + 7 ala2_tRNA + 6 arg1_tRNA + argW_tRNA + 3 asn1_tRNA + 9 asp1_tRNA + 4 cysT_tRNA + fmet_tRNA + 7 gln1_tRNA + 5 gln2_tRNA + 10 glu1_tRNA + 16 gly1_tRNA + 3 glyU_tRNA + 406 H+ + 2 hisR_tRNA + 13 ile1_tRNA + 2 ile2_tRNA + 6 leu1_tRNA + 3 leu2_tRNA + 5 leuU_tRNA + 2 leuZ_tRNA + 7 lys1_tRNA + 2 met1_tRNA + 1020 mg2 + 6 phe1_tRNA + 406 Phosphate + 4 pro1_tRNA + pro2_tRNA + 4 proL_tRNA + 3 proM_tRNA + rib_70_elo2_b4477_1_cplx + 2 ser1_tRNA + 2 ser3_tRNA + serT_tRNA + 3 serV_tRNA + 4 thr1_tRNA + thr2_tRNA + 5 thr3_tRNA + 3 trpT_tRNA + 5 tyr1_tRNA + 8 val1_tRNA + 3 val2_tRNA + 6 val3_tRNA. tl_elo_b4477_1_rib2, no gene assigned.
- 1224 EF-G.GTP + 174 EF-Tu.GTP.ala1-tRNA + 42 EF-Tu.GTP.ala2-tRNA + 36 EF-Tu.GTP.arg1-tRNA + 6 EF-Tu.GTP.argW-tRNA + 18 EF-Tu.GTP.asn1-tRNA + 54 EF-Tu.GTP.asp1-tRNA + 24 EF-Tu.GTP.cysT-tRNA + 42 EF-Tu.GTP.gln1-tRNA + 36 EF-Tu.GTP.gln2-tRNA + 60 EF-Tu.GTP.glu1-tRNA + 96 EF-Tu.GTP.gly1-tRNA + 18 EF-Tu.GTP.glyU-tRNA + 12 EF-Tu.GTP.hisR-tRNA + 78 EF-Tu.GTP.ile1-tRNA + 12 EF-Tu.GTP.ile2-tRNA + 36 EF-Tu.GTP.leu1-tRNA + 18 EF-Tu.GTP.leu2-tRNA + 30 EF-Tu.GTP.leuU-tRNA + 12 EF-Tu.GTP.leuZ-tRNA + 42 EF-Tu.GTP.lys1-tRNA + 12 EF-Tu.GTP.met1-tRNA + 36 EF-Tu.GTP.phe1-tRNA + 24 EF-Tu.GTP.pro1-tRNA + 6 EF-Tu.GTP.pro2-tRNA + 24 EF-Tu.GTP.proL-tRNA + 18 EF-Tu.GTP.proM-tRNA + 12 EF-Tu.GTP.ser1-tRNA + 12 EF-Tu.GTP.ser3-tRNA + 6 EF-Tu.GTP.serT-tRNA + 18 EF-Tu.GTP.serV-tRNA + 24 EF-Tu.GTP.thr1-tRNA + 6 EF-Tu.GTP.thr2-tRNA + 30 EF-Tu.GTP.thr3-tRNA + 18 EF-Tu.GTP.trpT-tRNA + 30 EF-Tu.GTP.tyr1-tRNA + 48 EF-Tu.GTP.val1-tRNA + 18 EF-Tu.GTP.val2-tRNA + 36 EF-Tu.GTP.val3-tRNA + 6120 mg2 + rib_ini_b4477_6 -> rib_70_elo1_b4477_6_cplx. tl_elo_b4477_6_rib1, no gene assigned.
- 1218 H2O + rib_70_elo1_b4477_6_cplx -> 1218 EF-G.GDP + 1218 EF-Tu.GDP + 174 ala1_tRNA + 42 ala2_tRNA + 36 arg1_tRNA + 6 argW_tRNA + 18 asn1_tRNA + 54 asp1_tRNA + 24 cysT_tRNA + 6 fmet_tRNA + 42 gln1_tRNA + 30 gln2_tRNA + 60 glu1_tRNA + 96 gly1_tRNA + 18 glyU_tRNA + 2436 H+ + 12 hisR_tRNA + 78 ile1_tRNA + 12 ile2_tRNA + 36 leu1_tRNA + 18 leu2_tRNA + 30 leuU_tRNA + 12 leuZ_tRNA + 42 lys1_tRNA + 12 met1_tRNA + 6120 mg2 + 36 phe1_tRNA + 2436 Phosphate + 24 pro1_tRNA + 6 pro2_tRNA + 24 proL_tRNA + 18 proM_tRNA + rib_70_elo2_b4477_6_cplx + 12 ser1_tRNA + 12 ser3_tRNA + 6 serT_tRNA + 18 serV_tRNA + 24 thr1_tRNA + 6 thr2_tRNA + 30 thr3_tRNA + 18 trpT_tRNA + 30 tyr1_tRNA + 48 val1_tRNA + 18 val2_tRNA + 36 val3_tRNA. tl_elo_b4477_6_rib2, no gene assigned.
- 4191 EF-G.GTP + 297 EF-Tu.GTP.ala1-tRNA + 110 EF-Tu.GTP.ala2-tRNA + 209 EF-Tu.GTP.arg1-tRNA + 132 EF-Tu.GTP.asn1-tRNA + 253 EF-Tu.GTP.asp1-tRNA + 44 EF-Tu.GTP.cysT-tRNA + 44 EF-Tu.GTP.gln1-tRNA + 77 EF-Tu.GTP.gln2-tRNA + 319 EF-Tu.GTP.glu1-tRNA + 319 EF-Tu.GTP.gly1-tRNA + 44 EF-Tu.GTP.glyT-tRNA + 22 EF-Tu.GTP.glyU-tRNA + 88 EF-Tu.GTP.hisR-tRNA + 319 EF-Tu.GTP.ile1-tRNA + 198 EF-Tu.GTP.leu1-tRNA + 11 EF-Tu.GTP.leu2-tRNA + 77 EF-Tu.GTP.leuU-tRNA + 22 EF-Tu.GTP.leuW-tRNA + 66 EF-Tu.GTP.leuZ-tRNA + 231 EF-Tu.GTP.lys1-tRNA + 99 EF-Tu.GTP.met1-tRNA + 187 EF-Tu.GTP.phe1-tRNA + 176 EF-Tu.GTP.pro1-tRNA + 11 EF-Tu.GTP.pro2-tRNA + 22 EF-Tu.GTP.proL-tRNA + 22 EF-Tu.GTP.proM-tRNA + 33 EF-Tu.GTP.ser1-tRNA + 22 EF-Tu.GTP.ser3-tRNA + 11 EF-Tu.GTP.serT-tRNA + 77 EF-Tu.GTP.serV-tRNA + 77 EF-Tu.GTP.thr1-tRNA + 55 EF-Tu.GTP.thr3-tRNA + 99 EF-Tu.GTP.trpT-tRNA + 132 EF-Tu.GTP.tyr1-tRNA + 176 EF-Tu.GTP.val1-tRNA + 44 EF-Tu.GTP.val2-tRNA + 66 EF-Tu.GTP.val3-tRNA + 20955 mg2 + rib_ini_b4478_11 -> rib_70_elo1_b4478_11_cplx. tl_elo_b4478_11_rib1, no gene assigned.
- 4180 H2O + rib_70_elo1_b4478_11_cplx -> 4180 EF-G.GDP + 4180 EF-Tu.GDP + 297 ala1_tRNA + 110 ala2_tRNA + 209 arg1_tRNA + 132 asn1_tRNA + 253 asp1_tRNA + 44 cysT_tRNA + 11 fmet_tRNA + 44 gln1_tRNA + 77 gln2_tRNA + 319 glu1_tRNA + 319 gly1_tRNA + 44 glyT_tRNA + 22 glyU_tRNA + 8360 H+ + 88 hisR_tRNA + 319 ile1_tRNA + 198 leu1_tRNA + 11 leu2_tRNA + 77 leuU_tRNA + 22 leuW_tRNA + 66 leuZ_tRNA + 231 lys1_tRNA + 99 met1_tRNA + 20955 mg2 + 187 phe1_tRNA + 8360 Phosphate + 176 pro1_tRNA + 11 pro2_tRNA + 22 proL_tRNA + 22 proM_tRNA + rib_70_elo2_b4478_11_cplx + 33 ser1_tRNA + 22 ser3_tRNA + 11 serT_tRNA + 77 serV_tRNA + 77 thr1_tRNA + 55 thr3_tRNA + 88 trpT_tRNA + 132 tyr1_tRNA + 176 val1_tRNA + 44 val2_tRNA + 66 val3_tRNA. tl_elo_b4478_11_rib2, no gene assigned.
- 381 EF-G.GTP + 27 EF-Tu.GTP.ala1-tRNA + 10 EF-Tu.GTP.ala2-tRNA + 19 EF-Tu.GTP.arg1-tRNA + 12 EF-Tu.GTP.asn1-tRNA + 23 EF-Tu.GTP.asp1-tRNA + 4 EF-Tu.GTP.cysT-tRNA + 4 EF-Tu.GTP.gln1-tRNA + 7 EF-Tu.GTP.gln2-tRNA + 29 EF-Tu.GTP.glu1-tRNA + 29 EF-Tu.GTP.gly1-tRNA + 4 EF-Tu.GTP.glyT-tRNA + 2 EF-Tu.GTP.glyU-tRNA + 8 EF-Tu.GTP.hisR-tRNA + 29 EF-Tu.GTP.ile1-tRNA + 18 EF-Tu.GTP.leu1-tRNA + EF-Tu.GTP.leu2-tRNA + 7 EF-Tu.GTP.leuU-tRNA + 2 EF-Tu.GTP.leuW-tRNA + 6 EF-Tu.GTP.leuZ-tRNA + 21 EF-Tu.GTP.lys1-tRNA + 9 EF-Tu.GTP.met1-tRNA + 17 EF-Tu.GTP.phe1-tRNA + 16 EF-Tu.GTP.pro1-tRNA + EF-Tu.GTP.pro2-tRNA + 2 EF-Tu.GTP.proL-tRNA + 2 EF-Tu.GTP.proM-tRNA + 3 EF-Tu.GTP.ser1-tRNA + 2 EF-Tu.GTP.ser3-tRNA + EF-Tu.GTP.serT-tRNA + 7 EF-Tu.GTP.serV-tRNA + 7 EF-Tu.GTP.thr1-tRNA + 5 EF-Tu.GTP.thr3-tRNA + 9 EF-Tu.GTP.trpT-tRNA + 12 EF-Tu.GTP.tyr1-tRNA + 16 EF-Tu.GTP.val1-tRNA + 4 EF-Tu.GTP.val2-tRNA + 6 EF-Tu.GTP.val3-tRNA + 1905 mg2 + rib_ini_b4478_1 -> rib_70_elo1_b4478_1_cplx. tl_elo_b4478_1_rib1, no gene assigned.
- 380 H2O + rib_70_elo1_b4478_1_cplx -> 380 EF-G.GDP + 380 EF-Tu.GDP + 27 ala1_tRNA + 10 ala2_tRNA + 19 arg1_tRNA + 12 asn1_tRNA + 23 asp1_tRNA + 4 cysT_tRNA + fmet_tRNA + 4 gln1_tRNA + 7 gln2_tRNA + 29 glu1_tRNA + 29 gly1_tRNA + 4 glyT_tRNA + 2 glyU_tRNA + 760 H+ + 8 hisR_tRNA + 29 ile1_tRNA + 18 leu1_tRNA + leu2_tRNA + 7 leuU_tRNA + 2 leuW_tRNA + 6 leuZ_tRNA + 21 lys1_tRNA + 9 met1_tRNA + 1905 mg2 + 17 phe1_tRNA + 760 Phosphate + 16 pro1_tRNA + pro2_tRNA + 2 proL_tRNA + 2 proM_tRNA + rib_70_elo2_b4478_1_cplx + 3 ser1_tRNA + 2 ser3_tRNA + serT_tRNA + 7 serV_tRNA + 7 thr1_tRNA + 5 thr3_tRNA + 8 trpT_tRNA + 12 tyr1_tRNA + 16 val1_tRNA + 4 val2_tRNA + 6 val3_tRNA. tl_elo_b4478_1_rib2, no gene assigned.
- 8382 EF-G.GTP + 594 EF-Tu.GTP.ala1-tRNA + 220 EF-Tu.GTP.ala2-tRNA + 418 EF-Tu.GTP.arg1-tRNA + 264 EF-Tu.GTP.asn1-tRNA + 506 EF-Tu.GTP.asp1-tRNA + 88 EF-Tu.GTP.cysT-tRNA + 88 EF-Tu.GTP.gln1-tRNA + 154 EF-Tu.GTP.gln2-tRNA + 638 EF-Tu.GTP.glu1-tRNA + 638 EF-Tu.GTP.gly1-tRNA + 88 EF-Tu.GTP.glyT-tRNA + 44 EF-Tu.GTP.glyU-tRNA + 176 EF-Tu.GTP.hisR-tRNA + 638 EF-Tu.GTP.ile1-tRNA + 396 EF-Tu.GTP.leu1-tRNA + 22 EF-Tu.GTP.leu2-tRNA + 154 EF-Tu.GTP.leuU-tRNA + 44 EF-Tu.GTP.leuW-tRNA + 132 EF-Tu.GTP.leuZ-tRNA + 462 EF-Tu.GTP.lys1-tRNA + 198 EF-Tu.GTP.met1-tRNA + 374 EF-Tu.GTP.phe1-tRNA + 352 EF-Tu.GTP.pro1-tRNA + 22 EF-Tu.GTP.pro2-tRNA + 44 EF-Tu.GTP.proL-tRNA + 44 EF-Tu.GTP.proM-tRNA + 66 EF-Tu.GTP.ser1-tRNA + 44 EF-Tu.GTP.ser3-tRNA + 22 EF-Tu.GTP.serT-tRNA + 154 EF-Tu.GTP.serV-tRNA + 154 EF-Tu.GTP.thr1-tRNA + 110 EF-Tu.GTP.thr3-tRNA + 198 EF-Tu.GTP.trpT-tRNA + 264 EF-Tu.GTP.tyr1-tRNA + 352 EF-Tu.GTP.val1-tRNA + 88 EF-Tu.GTP.val2-tRNA + 132 EF-Tu.GTP.val3-tRNA + 41910 mg2 + rib_ini_b4478_22 -> rib_70_elo1_b4478_22_cplx. tl_elo_b4478_22_rib1, no gene assigned.
- 8360 H2O + rib_70_elo1_b4478_22_cplx -> 8360 EF-G.GDP + 8360 EF-Tu.GDP + 594 ala1_tRNA + 220 ala2_tRNA + 418 arg1_tRNA + 264 asn1_tRNA + 506 asp1_tRNA + 88 cysT_tRNA + 22 fmet_tRNA + 88 gln1_tRNA + 154 gln2_tRNA + 638 glu1_tRNA + 638 gly1_tRNA + 88 glyT_tRNA + 44 glyU_tRNA + 16720 H+ + 176 hisR_tRNA + 638 ile1_tRNA + 396 leu1_tRNA + 22 leu2_tRNA + 154 leuU_tRNA + 44 leuW_tRNA + 132 leuZ_tRNA + 462 lys1_tRNA + 198 met1_tRNA + 41910 mg2 + 374 phe1_tRNA + 16720 Phosphate + 352 pro1_tRNA + 22 pro2_tRNA + 44 proL_tRNA + 44 proM_tRNA + rib_70_elo2_b4478_22_cplx + 66 ser1_tRNA + 44 ser3_tRNA + 22 serT_tRNA + 154 serV_tRNA + 154 thr1_tRNA + 110 thr3_tRNA + 176 trpT_tRNA + 264 tyr1_tRNA + 352 val1_tRNA + 88 val2_tRNA + 132 val3_tRNA. tl_elo_b4478_22_rib2, no gene assigned.
- 2964 EF-G.GTP + 299 EF-Tu.GTP.ala1-tRNA + 65 EF-Tu.GTP.ala2-tRNA + 195 EF-Tu.GTP.arg1-tRNA + 13 EF-Tu.GTP.argW-tRNA + 39 EF-Tu.GTP.argX-tRNA + 156 EF-Tu.GTP.asn1-tRNA + 156 EF-Tu.GTP.asp1-tRNA + 13 EF-Tu.GTP.cysT-tRNA + 130 EF-Tu.GTP.gln1-tRNA + 39 EF-Tu.GTP.gln2-tRNA + 260 EF-Tu.GTP.glu1-tRNA + 65 EF-Tu.GTP.gly1-tRNA + 13 EF-Tu.GTP.glyU-tRNA + 65 EF-Tu.GTP.hisR-tRNA + 195 EF-Tu.GTP.ile1-tRNA + 13 EF-Tu.GTP.ile2-tRNA + 143 EF-Tu.GTP.leu1-tRNA + 104 EF-Tu.GTP.leuU-tRNA + 26 EF-Tu.GTP.leuZ-tRNA + 91 EF-Tu.GTP.lys1-tRNA + 91 EF-Tu.GTP.met1-tRNA + 78 EF-Tu.GTP.phe1-tRNA + 78 EF-Tu.GTP.pro1-tRNA + 26 EF-Tu.GTP.proM-tRNA + 13 EF-Tu.GTP.ser1-tRNA + 91 EF-Tu.GTP.ser3-tRNA + 78 EF-Tu.GTP.serV-tRNA + 52 EF-Tu.GTP.thr1-tRNA + 39 EF-Tu.GTP.thr2-tRNA + 26 EF-Tu.GTP.thr3-tRNA + 26 EF-Tu.GTP.thrU-tRNA + 52 EF-Tu.GTP.trpT-tRNA + 65 EF-Tu.GTP.tyr1-tRNA + 130 EF-Tu.GTP.val1-tRNA + 13 EF-Tu.GTP.val2-tRNA + 26 EF-Tu.GTP.val3-tRNA + 14820 mg2 + rib_ini_b4479_13 -> rib_70_elo1_b4479_13_cplx. tl_elo_b4479_13_rib1, no gene assigned.
- 2951 H2O + rib_70_elo1_b4479_13_cplx -> 2951 EF-G.GDP + 2951 EF-Tu.GDP + 299 ala1_tRNA + 65 ala2_tRNA + 195 arg1_tRNA + 13 argW_tRNA + 39 argX_tRNA + 156 asn1_tRNA + 156 asp1_tRNA + 13 cysT_tRNA + 13 fmet_tRNA + 130 gln1_tRNA + 39 gln2_tRNA + 260 glu1_tRNA + 65 gly1_tRNA + 13 glyU_tRNA + 5902 H+ + 65 hisR_tRNA + 195 ile1_tRNA + 13 ile2_tRNA + 143 leu1_tRNA + 104 leuU_tRNA + 26 leuZ_tRNA + 91 lys1_tRNA + 91 met1_tRNA + 14820 mg2 + 78 phe1_tRNA + 5902 Phosphate + 78 pro1_tRNA + 26 proM_tRNA + rib_70_elo2_b4479_13_cplx + 13 ser1_tRNA + 91 ser3_tRNA + 78 serV_tRNA + 52 thr1_tRNA + 39 thr2_tRNA + 26 thr3_tRNA + 13 thrU_tRNA + 52 trpT_tRNA + 65 tyr1_tRNA + 130 val1_tRNA + 13 val2_tRNA + 26 val3_tRNA. tl_elo_b4479_13_rib2, no gene assigned.
- 228 EF-G.GTP + 23 EF-Tu.GTP.ala1-tRNA + 5 EF-Tu.GTP.ala2-tRNA + 15 EF-Tu.GTP.arg1-tRNA + EF-Tu.GTP.argW-tRNA + 3 EF-Tu.GTP.argX-tRNA + 12 EF-Tu.GTP.asn1-tRNA + 12 EF-Tu.GTP.asp1-tRNA + EF-Tu.GTP.cysT-tRNA + 10 EF-Tu.GTP.gln1-tRNA + 3 EF-Tu.GTP.gln2-tRNA + 20 EF-Tu.GTP.glu1-tRNA + 5 EF-Tu.GTP.gly1-tRNA + EF-Tu.GTP.glyU-tRNA + 5 EF-Tu.GTP.hisR-tRNA + 15 EF-Tu.GTP.ile1-tRNA + EF-Tu.GTP.ile2-tRNA + 11 EF-Tu.GTP.leu1-tRNA + 8 EF-Tu.GTP.leuU-tRNA + 2 EF-Tu.GTP.leuZ-tRNA + 7 EF-Tu.GTP.lys1-tRNA + 7 EF-Tu.GTP.met1-tRNA + 6 EF-Tu.GTP.phe1-tRNA + 6 EF-Tu.GTP.pro1-tRNA + 2 EF-Tu.GTP.proM-tRNA + EF-Tu.GTP.ser1-tRNA + 7 EF-Tu.GTP.ser3-tRNA + 6 EF-Tu.GTP.serV-tRNA + 4 EF-Tu.GTP.thr1-tRNA + 3 EF-Tu.GTP.thr2-tRNA + 2 EF-Tu.GTP.thr3-tRNA + 2 EF-Tu.GTP.thrU-tRNA + 4 EF-Tu.GTP.trpT-tRNA + 5 EF-Tu.GTP.tyr1-tRNA + 10 EF-Tu.GTP.val1-tRNA + EF-Tu.GTP.val2-tRNA + 2 EF-Tu.GTP.val3-tRNA + 1140 mg2 + rib_ini_b4479_1 -> rib_70_elo1_b4479_1_cplx. tl_elo_b4479_1_rib1, no gene assigned.
- 227 H2O + rib_70_elo1_b4479_1_cplx -> 227 EF-G.GDP + 227 EF-Tu.GDP + 23 ala1_tRNA + 5 ala2_tRNA + 15 arg1_tRNA + argW_tRNA + 3 argX_tRNA + 12 asn1_tRNA + 12 asp1_tRNA + cysT_tRNA + fmet_tRNA + 10 gln1_tRNA + 3 gln2_tRNA + 20 glu1_tRNA + 5 gly1_tRNA + glyU_tRNA + 454 H+ + 5 hisR_tRNA + 15 ile1_tRNA + ile2_tRNA + 11 leu1_tRNA + 8 leuU_tRNA + 2 leuZ_tRNA + 7 lys1_tRNA + 7 met1_tRNA + 1140 mg2 + 6 phe1_tRNA + 454 Phosphate + 6 pro1_tRNA + 2 proM_tRNA + rib_70_elo2_b4479_1_cplx + ser1_tRNA + 7 ser3_tRNA + 6 serV_tRNA + 4 thr1_tRNA + 3 thr2_tRNA + 2 thr3_tRNA + thrU_tRNA + 4 trpT_tRNA + 5 tyr1_tRNA + 10 val1_tRNA + val2_tRNA + 2 val3_tRNA. tl_elo_b4479_1_rib2, no gene assigned.
- 1368 EF-G.GTP + 138 EF-Tu.GTP.ala1-tRNA + 30 EF-Tu.GTP.ala2-tRNA + 90 EF-Tu.GTP.arg1-tRNA + 6 EF-Tu.GTP.argW-tRNA + 18 EF-Tu.GTP.argX-tRNA + 72 EF-Tu.GTP.asn1-tRNA + 72 EF-Tu.GTP.asp1-tRNA + 6 EF-Tu.GTP.cysT-tRNA + 60 EF-Tu.GTP.gln1-tRNA + 18 EF-Tu.GTP.gln2-tRNA + 120 EF-Tu.GTP.glu1-tRNA + 30 EF-Tu.GTP.gly1-tRNA + 6 EF-Tu.GTP.glyU-tRNA + 30 EF-Tu.GTP.hisR-tRNA + 90 EF-Tu.GTP.ile1-tRNA + 6 EF-Tu.GTP.ile2-tRNA + 66 EF-Tu.GTP.leu1-tRNA + 48 EF-Tu.GTP.leuU-tRNA + 12 EF-Tu.GTP.leuZ-tRNA + 42 EF-Tu.GTP.lys1-tRNA + 42 EF-Tu.GTP.met1-tRNA + 36 EF-Tu.GTP.phe1-tRNA + 36 EF-Tu.GTP.pro1-tRNA + 12 EF-Tu.GTP.proM-tRNA + 6 EF-Tu.GTP.ser1-tRNA + 42 EF-Tu.GTP.ser3-tRNA + 36 EF-Tu.GTP.serV-tRNA + 24 EF-Tu.GTP.thr1-tRNA + 18 EF-Tu.GTP.thr2-tRNA + 12 EF-Tu.GTP.thr3-tRNA + 12 EF-Tu.GTP.thrU-tRNA + 24 EF-Tu.GTP.trpT-tRNA + 30 EF-Tu.GTP.tyr1-tRNA + 60 EF-Tu.GTP.val1-tRNA + 6 EF-Tu.GTP.val2-tRNA + 12 EF-Tu.GTP.val3-tRNA + 6840 mg2 + rib_ini_b4479_6 -> rib_70_elo1_b4479_6_cplx. tl_elo_b4479_6_rib1, no gene assigned.
- 1362 H2O + rib_70_elo1_b4479_6_cplx -> 1362 EF-G.GDP + 1362 EF-Tu.GDP + 138 ala1_tRNA + 30 ala2_tRNA + 90 arg1_tRNA + 6 argW_tRNA + 18 argX_tRNA + 72 asn1_tRNA + 72 asp1_tRNA + 6 cysT_tRNA + 6 fmet_tRNA + 60 gln1_tRNA + 18 gln2_tRNA + 120 glu1_tRNA + 30 gly1_tRNA + 6 glyU_tRNA + 2724 H+ + 30 hisR_tRNA + 90 ile1_tRNA + 6 ile2_tRNA + 66 leu1_tRNA + 48 leuU_tRNA + 12 leuZ_tRNA + 42 lys1_tRNA + 42 met1_tRNA + 6840 mg2 + 36 phe1_tRNA + 2724 Phosphate + 36 pro1_tRNA + 12 proM_tRNA + rib_70_elo2_b4479_6_cplx + 6 ser1_tRNA + 42 ser3_tRNA + 36 serV_tRNA + 24 thr1_tRNA + 18 thr2_tRNA + 12 thr3_tRNA + 6 thrU_tRNA + 24 trpT_tRNA + 30 tyr1_tRNA + 60 val1_tRNA + 6 val2_tRNA + 12 val3_tRNA. tl_elo_b4479_6_rib2, no gene assigned.
- 3580 EF-G.GTP + 230 EF-Tu.GTP.ala1-tRNA + 100 EF-Tu.GTP.ala2-tRNA + 160 EF-Tu.GTP.arg1-tRNA + 10 EF-Tu.GTP.argU-tRNA + 10 EF-Tu.GTP.argW-tRNA + 60 EF-Tu.GTP.argX-tRNA + 160 EF-Tu.GTP.asn1-tRNA + 180 EF-Tu.GTP.asp1-tRNA + 50 EF-Tu.GTP.cysT-tRNA + 140 EF-Tu.GTP.gln1-tRNA + 70 EF-Tu.GTP.gln2-tRNA + 200 EF-Tu.GTP.glu1-tRNA + 160 EF-Tu.GTP.gly1-tRNA + 20 EF-Tu.GTP.glyT-tRNA + 50 EF-Tu.GTP.glyU-tRNA + 100 EF-Tu.GTP.hisR-tRNA + 160 EF-Tu.GTP.ile1-tRNA + 200 EF-Tu.GTP.leu1-tRNA + 70 EF-Tu.GTP.leu2-tRNA + 80 EF-Tu.GTP.leuU-tRNA + 40 EF-Tu.GTP.leuW-tRNA + 30 EF-Tu.GTP.leuZ-tRNA + 140 EF-Tu.GTP.lys1-tRNA + 60 EF-Tu.GTP.met1-tRNA + 260 EF-Tu.GTP.phe1-tRNA + 60 EF-Tu.GTP.pro1-tRNA + 60 EF-Tu.GTP.pro2-tRNA + 20 EF-Tu.GTP.proL-tRNA + 20 EF-Tu.GTP.proM-tRNA + 20 EF-Tu.GTP.ser1-tRNA + 10 EF-Tu.GTP.ser2-tRNA + 40 EF-Tu.GTP.ser3-tRNA + 110 EF-Tu.GTP.serV-tRNA + 50 EF-Tu.GTP.thr1-tRNA + 20 EF-Tu.GTP.thr2-tRNA + 70 EF-Tu.GTP.thr3-tRNA + 10 EF-Tu.GTP.thrU-tRNA + 50 EF-Tu.GTP.trpT-tRNA + 80 EF-Tu.GTP.tyr1-tRNA + 140 EF-Tu.GTP.val1-tRNA + 30 EF-Tu.GTP.val2-tRNA + 50 EF-Tu.GTP.val3-tRNA + 17900 mg2 + rib_ini_b4481_10 -> rib_70_elo1_b4481_10_cplx. tl_elo_b4481_10_rib1, no gene assigned.
- 3570 H2O + rib_70_elo1_b4481_10_cplx -> 3570 EF-G.GDP + 3570 EF-Tu.GDP + 220 ala1_tRNA + 100 ala2_tRNA + 160 arg1_tRNA + 10 argU_tRNA + 10 argW_tRNA + 60 argX_tRNA + 160 asn1_tRNA + 180 asp1_tRNA + 50 cysT_tRNA + 10 fmet_tRNA + 140 gln1_tRNA + 70 gln2_tRNA + 200 glu1_tRNA + 160 gly1_tRNA + 20 glyT_tRNA + 50 glyU_tRNA + 7140 H+ + 100 hisR_tRNA + 160 ile1_tRNA + 200 leu1_tRNA + 70 leu2_tRNA + 80 leuU_tRNA + 40 leuW_tRNA + 30 leuZ_tRNA + 140 lys1_tRNA + 60 met1_tRNA + 17900 mg2 + 260 phe1_tRNA + 7140 Phosphate + 60 pro1_tRNA + 60 pro2_tRNA + 20 proL_tRNA + 20 proM_tRNA + rib_70_elo2_b4481_10_cplx + 20 ser1_tRNA + 10 ser2_tRNA + 40 ser3_tRNA + 110 serV_tRNA + 50 thr1_tRNA + 20 thr2_tRNA + 70 thr3_tRNA + 10 thrU_tRNA + 50 trpT_tRNA + 80 tyr1_tRNA + 140 val1_tRNA + 30 val2_tRNA + 50 val3_tRNA. tl_elo_b4481_10_rib2, no gene assigned.
- 358 EF-G.GTP + 23 EF-Tu.GTP.ala1-tRNA + 10 EF-Tu.GTP.ala2-tRNA + 16 EF-Tu.GTP.arg1-tRNA + EF-Tu.GTP.argU-tRNA + EF-Tu.GTP.argW-tRNA + 6 EF-Tu.GTP.argX-tRNA + 16 EF-Tu.GTP.asn1-tRNA + 18 EF-Tu.GTP.asp1-tRNA + 5 EF-Tu.GTP.cysT-tRNA + 14 EF-Tu.GTP.gln1-tRNA + 7 EF-Tu.GTP.gln2-tRNA + 20 EF-Tu.GTP.glu1-tRNA + 16 EF-Tu.GTP.gly1-tRNA + 2 EF-Tu.GTP.glyT-tRNA + 5 EF-Tu.GTP.glyU-tRNA + 10 EF-Tu.GTP.hisR-tRNA + 16 EF-Tu.GTP.ile1-tRNA + 20 EF-Tu.GTP.leu1-tRNA + 7 EF-Tu.GTP.leu2-tRNA + 8 EF-Tu.GTP.leuU-tRNA + 4 EF-Tu.GTP.leuW-tRNA + 3 EF-Tu.GTP.leuZ-tRNA + 14 EF-Tu.GTP.lys1-tRNA + 6 EF-Tu.GTP.met1-tRNA + 26 EF-Tu.GTP.phe1-tRNA + 6 EF-Tu.GTP.pro1-tRNA + 6 EF-Tu.GTP.pro2-tRNA + 2 EF-Tu.GTP.proL-tRNA + 2 EF-Tu.GTP.proM-tRNA + 2 EF-Tu.GTP.ser1-tRNA + EF-Tu.GTP.ser2-tRNA + 4 EF-Tu.GTP.ser3-tRNA + 11 EF-Tu.GTP.serV-tRNA + 5 EF-Tu.GTP.thr1-tRNA + 2 EF-Tu.GTP.thr2-tRNA + 7 EF-Tu.GTP.thr3-tRNA + EF-Tu.GTP.thrU-tRNA + 5 EF-Tu.GTP.trpT-tRNA + 8 EF-Tu.GTP.tyr1-tRNA + 14 EF-Tu.GTP.val1-tRNA + 3 EF-Tu.GTP.val2-tRNA + 5 EF-Tu.GTP.val3-tRNA + 1790 mg2 + rib_ini_b4481_1 -> rib_70_elo1_b4481_1_cplx. tl_elo_b4481_1_rib1, no gene assigned.
- 357 H2O + rib_70_elo1_b4481_1_cplx -> 357 EF-G.GDP + 357 EF-Tu.GDP + 22 ala1_tRNA + 10 ala2_tRNA + 16 arg1_tRNA + argU_tRNA + argW_tRNA + 6 argX_tRNA + 16 asn1_tRNA + 18 asp1_tRNA + 5 cysT_tRNA + fmet_tRNA + 14 gln1_tRNA + 7 gln2_tRNA + 20 glu1_tRNA + 16 gly1_tRNA + 2 glyT_tRNA + 5 glyU_tRNA + 714 H+ + 10 hisR_tRNA + 16 ile1_tRNA + 20 leu1_tRNA + 7 leu2_tRNA + 8 leuU_tRNA + 4 leuW_tRNA + 3 leuZ_tRNA + 14 lys1_tRNA + 6 met1_tRNA + 1790 mg2 + 26 phe1_tRNA + 714 Phosphate + 6 pro1_tRNA + 6 pro2_tRNA + 2 proL_tRNA + 2 proM_tRNA + rib_70_elo2_b4481_1_cplx + 2 ser1_tRNA + ser2_tRNA + 4 ser3_tRNA + 11 serV_tRNA + 5 thr1_tRNA + 2 thr2_tRNA + 7 thr3_tRNA + thrU_tRNA + 5 trpT_tRNA + 8 tyr1_tRNA + 14 val1_tRNA + 3 val2_tRNA + 5 val3_tRNA. tl_elo_b4481_1_rib2, no gene assigned.